One subsystem of SRR9220394.asm1 (Gibbons-Lab/2021_microbiome_course_data), a genome-scale metabolic model of an organism or community that the file does not name: 5 reactions and 6 genes.
The model file names no subsystems; reactions are grouped by the subsystem or pathway that their identifiers have in BiGG, VMH, KEGG or MetaCyc, so a group may be only a fragment of its pathway.

reaction | equation | compartment | EC | gene rule | PMID
Salicin 6-phosphate glucohydrolase | H2O + Salicin 6-phosphate ⇌ 2-(Hydroxymethyl)phenol + Beta D glucose 6 phosphate | cytosol | - | k141_146_15 | -
Acetolactate synthase | H+ + Pyruvate + Thiamine diphosphate → CO2 + Hydroxy ethyl Thiamin diphosphate | cytosol | 2.2.1.6 | k141_1216_55 and k141_1216_56 | -
Glyceraldehyde-3-phosphate dehydrogenase | Glyceraldehyde 3-phosphate + NAD+ + Phosphate → 3-Phospho-D-glyceroyl phosphate + NADH + H+ | cytosol | - | k141_463_13 | -
Phosphofructokinase (s7p) | ATP + Sedoheptulose 7-phosphate → ADP + Sedoheptulose 1,7-bisphosphate + H+ | cytosol | - | k141_170_2 | -
Pyruvate:menaquinone oxidoreductase | H2O + Menaquinone 7 + Pyruvate → Acetate + CO2 + Menaquinol 7 | cytosol | - | k141_481_5 | -

Subsystem: Energy Production and Conversion